Diffusion in Toxoplasma gondii
Subsystem of iCS382 (desmondlun/MOST), a genome-scale metabolic model of Toxoplasma gondii. It holds 7 reactions.

Boundary reactions, cytosol, both ways: H2O; diphosphate; phosphate; ethanol.

Boundary reactions, cytosol, enters the system: O2.

Boundary reactions, cytosol, leaves the system: CO2; NH3.